One subsystem of AGORA2 Bacillus cereus VD014, a genome-scale metabolic model of Bacillus cereus VD014, version 2.01: 23 reactions and 42 genes.

1. O3-Acetyl-L-serine acetate-lyase (adding 3,4-dihydroxypyridin-1-yl)
   3,4-Dihydroxypyridine + O-Acetyl-L-serine ⇌ 3-(3,4-Dihydroxypyridin-1-yl)-L-alanine + Acetate + 2 proton  (cytosol)
   Genes: IIA_RS28875 or IIA_RS28815

2. aspartate kinase, irreversible
   L-aspartate + ATP → 4-Phospho-L-aspartate + ADP  (cytosol)
   Genes: 1053223.3.1571.peg or 1053223.3.3570.peg

3. aspartate-semialdehyde dehydrogenase, EC 1.2.1.11
   L-Aspartate 4-semialdehyde + Nicotinamide adenine dinucleotide phosphate + hydrogenphosphate ⇌ 4-Phospho-L-aspartate + proton + Nicotinamide adenine dinucleotide phosphate - reduced  (cytosol)
   Genes: 1053223.3.2190_2.peg or 1053223.3.3571_2.peg

4. choline dehydrogenase, EC 1.1.1.-, 1.1.1.1
   Choline + Nicotinamide adenine dinucleotide → betaine aldehyde + proton + Nicotinamide adenine dinucleotide - reduced  (cytosol)
   Genes: (WP_002164301.1 or WP_000881002.1) or (WP_000546057.1 or WP_000645233.1 or WP_000645933.1 or IIA_RS10435 or IIA_RS12525 or WP_000644510.1 or IIA_RS20785 or WP_001158671.1)

5. L-Serine hydro-lyase (adding homocysteine)
   Hydrogen sulfide + L-serine → L-cysteine + Water  (cytosol)
   Genes: IIA_RS20795

6. pro-D[c]:oxygen oxidoreductase (deaminating), EC 1.4.3.3
   O2 + D-proline → 1-pyrroline-2-carboxylate + Hydrogen peroxide + proton  (cytosol)
   Genes: IIA_RS13405

7. Glycine Hydroxymethyltransferase, Reversible, EC 2.1.2.1
   L-serine + 5,6,7,8-Tetrahydrofolate ⇌ Glycine + Water + 5,10-Methylenetetrahydrofolate  (cytosol)
   Genes: 1053223.3.5078.peg

8. glycine-cleavage complex, EC 1.4.4.2
   Glycine + proton + Lipoylprotein → S-Aminomethyldihydrolipoylprotein + Carbon dioxide  (cytosol)
   Genes: IIA_RS20065 or IIA_RS20070

9. glycine cleavage complex, EC 2.1.2.10
   S-Aminomethyldihydrolipoylprotein + 5,6,7,8-Tetrahydrofolate → Dihydrolipolprotein + 5,10-Methylenetetrahydrofolate + Ammonium  (cytosol)
   Genes: (IIA_RS20075 and IIA_RS23930) or (WP_000088593.1 or IIA_RS01150)

10. glycine-cleavage complex, EC 1.8.1.4
   Dihydrolipolprotein + Nicotinamide adenine dinucleotide → proton + Lipoylprotein + Nicotinamide adenine dinucleotide - reduced  (cytosol)
   Genes: (IIA_RS23930 and unknown gene) or (IIA_RS20065 and IIA_RS20070 and IIA_RS23930)

11. glycine C-acetyltransferase, EC 2.3.1.29
   Acetyl-CoA + Glycine ⇌ L-2-amino-3-oxobutanoic acid + Coenzyme A  (cytosol)
   Genes: 1053223.3.463_4.peg

12. glycerate dehydrogenase, EC 1.1.1.29
   proton + 3-hydroxypyruvate + Nicotinamide adenine dinucleotide - reduced ⇌ D-glycerate + Nicotinamide adenine dinucleotide  (cytosol)
   Genes: (IIA_RS06450 or IIA_RS23505) or (IIA_RS23505 or IIA_RS06450) or (IIA_RS23505 or IIA_RS06450)

13. Glycerate dehydrogenase (NADP), EC 1.1.1.79, 1.1.1.81
   proton + 3-hydroxypyruvate + Nicotinamide adenine dinucleotide phosphate - reduced ⇌ D-glycerate + Nicotinamide adenine dinucleotide phosphate  (cytosol)
   Genes: (IIA_RS06450 or IIA_RS23505) or (IIA_RS23505 or IIA_RS06450)

14. homoserine dehydrogenase (NADH), EC 1.1.1.3
   L-homoserine + Nicotinamide adenine dinucleotide ⇌ L-Aspartate 4-semialdehyde + proton + Nicotinamide adenine dinucleotide - reduced  (cytosol)
   Genes: 1053223.3.1721.peg or 1053223.3.2388.peg or 1053223.3.5169.peg

15. homoserine dehydrogenase (NADPH), EC 1.1.1.3
   L-homoserine + Nicotinamide adenine dinucleotide phosphate ⇌ L-Aspartate 4-semialdehyde + proton + Nicotinamide adenine dinucleotide phosphate - reduced  (cytosol)
   Genes: 1053223.3.1721.peg or 1053223.3.2388.peg or 1053223.3.5169.peg

16. homoserine kinase, EC 2.7.1.39
   ATP + L-homoserine → ADP + proton + O-phosphonato-L-homoserine(2-)  (cytosol)
   Genes: 1053223.3.1723_6.peg

17. Threonine Synthase, EC 4.2.3.1
   Water + O-phosphonato-L-homoserine(2-) → hydrogenphosphate + L-threonine  (cytosol)
   Genes: 1053223.3.1722.peg

18. L-threonine dehydrogenase, EC 1.1.1.103
   Nicotinamide adenine dinucleotide + L-threonine → L-2-amino-3-oxobutanoic acid + proton + Nicotinamide adenine dinucleotide - reduced  (cytosol)
   Genes: 1053223.3.464.peg

19. L-Threonine Deaminase, EC 4.3.1.19
   L-threonine → 2-Oxobutanoate + Ammonium  (cytosol)
   Genes: 1053223.3.1610_3.peg or 1053223.3.2225_2.peg

20. 3-Phospho-D-glycerateNAD+ 2-oxidoreductase, EC 1.1.1.95
   3-Phospho-D-glycerate + Nicotinamide adenine dinucleotide ⇌ 3-phosphonatooxypyruvate(3-) + proton + Nicotinamide adenine dinucleotide - reduced  (cytosol)
   Genes: 1053223.3.3021.peg

21. Phosphoserine Transaminase, EC 2.6.1.52
   3-phosphonatooxypyruvate(3-) + L-glutamate → 2-Oxoglutarate + O-Phospho-L-serine  (cytosol)
   Genes: 1053223.3.3022_2.peg

22. sarcosine oxidase, EC 1.5.3.1
   Water + O2 + Sarcosine → formaldehyde + Glycine + Hydrogen peroxide  (cytosol)
   Genes: unknown gene and IIA_RS13425

23. d_Serine deaminase, EC 4.3.1.18
   D-serine → Ammonium + Pyruvate  (cytosol)
   Genes: (IIA_RS11670 or IIA_RS08010) or WP_000658341.1

Subsystem: Glycine, serine, alanine, and threonine metabolism